Pathway: Ribosome - Sorangium cellulosum So ce56
KEGG pathway scl03010
Organism: Sorangium cellulosum So ce56 (Prokaryotes > Bacteria > Myxococcota > Sorangium)
The steps and any description are KEGG's general ones. This genome's genes are matched to them by orthology.
Class: Genetic Information Processing > Translation

## Genes
  16S_rRNA (sce_rRNA_16_1): 16S rRNA [K01977]
  16S_rRNA (sce_rRNA_16_2): 16S rRNA [K01977]
  16S_rRNA (sce_rRNA_16_3): 16S rRNA [K01977]
  16S_rRNA (sce_rRNA_16_4): 16S rRNA [K01977]
  23S_rRNA (sce_10251): 23S rRNA [K01980]
  23S_rRNA (sce_10257): 23S rRNA [K01980]
  23S_rRNA (sce_rRNA_23_1): 23S rRNA [K01980]
  23S_rRNA (sce_rRNA_23_2): 23S rRNA [K01980]
  5S_RNA (sce_10280): 5S RNA [K01985]
  5S_RNA (sce_10281): 5S RNA [K01985]
  5S_RNA (sce_10282): 5S RNA [K01985]
  5S_RNA (sce_10283): 5S RNA [K01985]
  rpsA1 (sce3173): S1 RNA binding domain protein [K02945]
  rpsA2 (sce6880): 30S ribosomal protein S1 [K02945]
  rpsA3 (sce7230): High confidence in function and specificity [K02945]
  rpsB (sce3132): High confidence in function and specificity [K02967]
  rpsC (sce7957): 30S ribosomal protein S3 [K02982]
  rpsD1 (sce3091): 30S ribosomal protein S4 [K02986]
  rpsD2 (sce7937): 30S ribosomal protein S4 [K02986]
  rpsE (sce7946): 30S ribosomal protein S5 [K02988]
  rpsF (sce6937): High confidence in function and specificity [K02990]
  rpsG (sce0839): 30S ribosomal protein S7 [K02992]
  rpsH (sce7949): High confidence in function and specificity [K02994]
  rpsI (sce7404): High confidence in function and specificity [K02996]
  rpsJ (sce0842): 30S ribosomal protein S10 [K02946]
  rpsK (sce7938): High confidence in function and specificity [K02948]
  rpsL (sce0838): 30S ribosomal protein S12 [K02950]
  rpsM (sce7939): 30S ribosomal protein S13 [K02952]
  sce7950: Ribosomal protein S14, probable [K02954]
  rpsO (sce4542): 30S ribosomal protein S15 [K02956]
  rpsP (sce4439): 30S ribosomal protein S16 [K02959]
  rpsQ (sce7954): 30S ribosomal protein S17 [K02961]
  rpsR (sce6938): High confidence in function and specificity [K02963]
  rpsS (sce0846): 30S ribosomal protein S19 [K02965]
  rpsT (sce8677): 30S ribosomal protein S20 [K02968]
  rpsU (sce1751): 30S ribosomal protein S21 [K02970]
  rplA (sce0407): High confidence in function and specificity [K02863]
  rplB (sce0845): 50S ribosomal protein L2 [K02886]
  rplC (sce1989): 50S ribosomal protein L3 [K02906]
  rplD (sce0843): High confidence in function and specificity [K02926]
  rplE (sce7951): 50S ribosomal protein L5 [K02931]
  rplF (sce7948): 50S ribosomal protein L6 [K02933]
  rplI (sce6939): 50S ribosomal protein L9 [K02939]
  rplJ (sce0408): 50S ribosomal protein L10 [K02864]
  rplK (sce0406): 50S ribosomal protein L11 [K02867]
  rplL (sce0409): 50S ribosomal protein L7/L12 [K02935]
  rplM (sce7405): 50S ribosomal protein L13 [K02871]
  rplN (sce7953): 50S ribosomal protein L14 [K02874]
  rplO (sce7944): 50S ribosomal protein L15 [K02876]
  rplP (sce7956): 50S ribosomal protein L16 [K02878]
  rplQ (sce7935): 50S ribosomal protein L17 [K02879]
  rplR (sce7947): 50S ribosomal protein L18 [K02881]
  rplS (sce2517): High confidence in function and specificity [K02884]
  rplT (sce7245): 50S ribosomal protein L20 [K02887]
  rplU (sce7922): 50S ribosomal protein L21 [K02888]
  rplV (sce7958): High confidence in function and specificity [K02890]
  rplW (sce0844): 50S ribosomal protein L23 [K02892]
  rplX (sce7952): High confidence in function and specificity [K02895]
  rplY (sce6935): 50S ribosomal protein L25 [K02897]
  rpmA (sce7921): 50S ribosomal protein L27 [K02899]
  rpmB (sce4430): 50S ribosomal protein L28 [K02902]
  rpmC (sce7955): 50S ribosomal protein L29 [K02904]
  rpmD (sce7945): 50S ribosomal protein L30 [K02907]
  rpmE (sce9026): 50S ribosomal protein L31 [K02909]
  sce3818: ribosomal protein L32 [K02911]
  rpmG1 (sce0403): High confidence in function and specificity [K02913]
  rpmG2 (sce2407): High confidence in function and specificity [K02913]
  rpmG3 (sce8245): 50S ribosomal protein L33 [K02913]
  rpmH (sce2523): 50S ribosomal protein L34 [K02914]
  rpmI (sce7246): 50S ribosomal protein L35 [K02916]
  rpmJ (sce7940): 50S ribosomal protein L36 [K02919]
